Model Exported from COBRA Toolbox (emilpaulitz/PCM): MetaCyc:L-glutamine degradation I
Organism: Arabidopsis thaliana
4 reactions and 4 genes.

reaction | equation | compartment | EC | gene rule | PMID
L-glutamine amidohydrolase | H2O, water + Glutamine + 3.52949 prot_Q8LPN3 -> Glutamate + Ammonia | chloroplast | 1.4.7.1, 2.6.1.85, 6.3.4.2, 6.3.5.5 | emb1997 [At2g28880] | -
L-glutamine amidohydrolase | H2O, water + Glutamine + 6.09575 prot_Q9T0P4 -> Glutamate + Ammonia | chloroplast | 1.4.7.1, 2.6.1.85, 6.3.4.2, 6.3.5.5 | GLU2 [At2g41220] | -
L-glutamine amidohydrolase | H2O, water + Glutamine + 6.06145 prot_Q9ZNZ7 -> Glutamate + Ammonia | chloroplast | 1.4.7.1, 2.6.1.85, 6.3.4.2, 6.3.5.5 | GLU1 [At5g04140] | -
L-glutamine amidohydrolase | H2O, water + Glutamine + 8.29558 prot_Q9LV03 -> Glutamate + Ammonia | chloroplast | 1.4.7.1, 2.6.1.85, 6.3.4.2, 6.3.5.5 | GLT1 [At5g53460] | -

Genes: emb1997, GLU2, GLU1, GLT1